Cardiolipin Biosynthesis CL(12:0/a-17:0/24:0/a-25:0) (SMP0266859)

Organism: Mus musculus
Category: Metabolite Pathway / Metabolic

Summary:
Cardiolipin (CL) is an important component of the inner mitochondrial membrane where it constitutes about 20% of the total lipid composition. It is essential for the optimal function of numerous enzymes that are involved in mitochondrial energy metabolism (Wikipedia). Cardiolipin biosynthesis occurs mainly in the mitochondria, but there also exists an alternative synthesis route for CDP-diacylglycerol that takes place in the endoplasmic reticulum. This second route may supplement this pathway. All membrane-localized enzymes are coloured dark green in the image. First, dihydroxyacetone phosphate (or glycerone phosphate) from glycolysis is used by the cytosolic enzyme glycerol-3-phosphate dehydrogenase [NAD(+)] to synthesize sn-glycerol 3-phosphate. Second, the mitochondrial outer membrane enzyme glycerol-3-phosphate acyltransferase esterifies an acyl-group to the sn-1 position of sn-glycerol 3-phosphate to form 1-acyl-sn-glycerol 3-phosphate (lysophosphatidic acid or LPA). Third, the enzyme 1-acyl-sn-glycerol-3-phosphate acyltransferase converts LPA into phosphatidic acid (PA or 1,2-diacyl-sn-glycerol 3-phosphate) by esterifying an acyl-group to the sn-2 position of the glycerol backbone. PA is then transferred to the inner mitochondrial membrane to continue cardiolipin synthesis. Fourth, magnesium-dependent phosphatidate cytidylyltransferase catalyzes the conversion of PA into CDP-diacylglycerol. Fifth, CDP-diacylglycerol--glycerol-3-phosphate 3-phosphatidyltransferase synthesizes phosphatidylglycerophosphate (PGP). Sixth, phosphatidylglycerophosphatase and protein-tyrosine phosphatase dephosphorylates PGP to form phosphatidylglycerol (PG). Last, cardiolipin synthase catalyzes the synthesis of cardiolipin by transferring a phosphatidyl group from a second CDP-diacylglycerol to PG. It requires a divalent metal cation cofactor.

References:
PMID 3027100, PMID 3755721, PMID 3015943, PMID 1721057, PMID 16682971, PMID 16141072